One subsystem of SRR9222001.asm1 (Gibbons-Lab/2021_microbiome_course_data), a genome-scale metabolic model of an organism or community that the file does not name: 7 reactions and 5 genes.
The model file names no subsystems; reactions are grouped by the subsystem or pathway that their identifiers have in BiGG, VMH, KEGG or MetaCyc, so a group may be only a fragment of its pathway.

1. Galactose-6-phosphate isomerase
   D-Galactose 6-phosphate <=> D-Tagatose 6-phosphate  (cytosol)
   MetaNetX MNXR99928

2. CT6PT
   CTP + D-Tagatose 6-phosphate => CDP + H+ + D-Tagatose 1,6-biphosphate  (cytosol)
   Genes: k141_82_93

3. IT6PT
   ITP + D-Tagatose 6-phosphate => H+ + IDP + D-Tagatose 1,6-biphosphate  (cytosol)
   Genes: k141_231_37

4. UT6PT
   D-Tagatose 6-phosphate + UTP => H+ + D-Tagatose 1,6-biphosphate + UDP  (cytosol)
   Genes: k141_82_93

5. Aldose 1-epimerase (galactose), EC 5.1.3.3
   Beta D-Galactose => D-Galactose  (cytosol)
   Genes: k141_231_45 or k141_291_506
   Rhea 28675, 28676; MetaNetX MNXR99987

6. Galactose 1 phosphate uridylyltransferase, EC 2.7.7.10, 2.7.7.64
   Alpha-D-Galactose 1-phosphate + H+ + UTP <=> Diphosphate + UDPgalactose  (cytosol)
   Rhea 14209, 14210; KEGG R00502; MetaNetX MNXR100014

7. Raffinose galactohydrolase, EC 3.2.1.22
   H2O + Raffinose => D-Galactose + Sucrose  (cytosol)
   Genes: k141_234_101
   KEGG R01103, R06070; MetaNetX MNXR103419

Genes: k141_82_93, k141_231_45, k141_291_506, k141_231_37, k141_234_101

Subsystem: Galactose metabolism